Metabolic pathways - Nocardia sp. CS682 (part 3 of 10)
KEGG pathway noz01100
Organism: Nocardia sp. CS682 (Prokaryotes > Bacteria > Actinomycetota > Nocardia)
Projected from a reference pathway through KEGG orthologs, so not all of it need apply to this organism.

Gluconeogenesis, oxaloacetate => fructose-6P (module M00003, complete in this genome)
7) Glycerone phosphate + D-Glyceraldehyde 3-phosphate <=> D-Fructose 1,6-bisphosphate. Reaction R01068 (DMB37_18165, DMB37_18950), as in step 5 of module M00165.
8) D-Fructose 1,6-bisphosphate <=> D-Fructose 6-phosphate. Reaction R00762 (DMB37_00995, glpX), as in step 6 of module M00165.

C5 isoprenoid biosynthesis, non-mevalonate pathway (module M00096, complete in this genome)
1) D-Glyceraldehyde 3-phosphate + Pyruvate <=> 1-Deoxy-D-xylulose 5-phosphate. Pyruvate + D-Glyceraldehyde 3-phosphate <=> 1-Deoxy-D-xylulose 5-phosphate + CO2 (R05636, EC 2.2.1.7). Catalysed by 1-deoxy-D-xylulose-5-phosphate synthase: dxs (DMB37_08230).
2) 1-Deoxy-D-xylulose 5-phosphate <=> 2-C-Methyl-D-erythritol 4-phosphate. 2-C-Methyl-D-erythritol 4-phosphate + NADP+ <=> 1-Deoxy-D-xylulose 5-phosphate + NADPH + H+ (R05688, EC 1.1.1.267). Catalysed by 1-deoxy-D-xylulose-5-phosphate reductoisomerase: DMB37_09675.
3) 2-C-Methyl-D-erythritol 4-phosphate <=> 4-(Cytidine 5'-diphospho)-2-C-methyl-D-erythritol. 2-C-Methyl-D-erythritol 4-phosphate + CTP <=> 4-(Cytidine 5'-diphospho)-2-C-methyl-D-erythritol + Diphosphate (R05633, EC 2.7.7.60). Catalysed by 2-C-methyl-D-erythritol 4-phosphate cytidylyltransferase: DMB37_23405.
4) 4-(Cytidine 5'-diphospho)-2-C-methyl-D-erythritol <=> 2-Phospho-4-(cytidine 5'-diphospho)-2-C-methyl-D-erythritol. 4-(Cytidine 5'-diphospho)-2-C-methyl-D-erythritol + ATP <=> 2-Phospho-4-(cytidine 5'-diphospho)-2-C-methyl-D-erythritol + ADP (R05634, EC 2.7.1.148). Catalysed by 4-diphosphocytidyl-2-C-methyl-D-erythritol kinase: DMB37_16015.
5) 2-Phospho-4-(cytidine 5'-diphospho)-2-C-methyl-D-erythritol <=> 2-C-Methyl-D-erythritol 2,4-cyclodiphosphate. 2-Phospho-4-(cytidine 5'-diphospho)-2-C-methyl-D-erythritol <=> 2-C-Methyl-D-erythritol 2,4-cyclodiphosphate + CMP (R05637, EC 4.6.1.12). Catalysed by 2-C-methyl-D-erythritol 2,4-cyclodiphosphate synthase: DMB37_23410.
6) 2-C-Methyl-D-erythritol 2,4-cyclodiphosphate <=> 1-Hydroxy-2-methyl-2-butenyl 4-diphosphate. 2-C-Methyl-D-erythritol 2,4-cyclodiphosphate + 2 Reduced ferredoxin <=> 1-Hydroxy-2-methyl-2-butenyl 4-diphosphate + H2O + 2 Oxidized ferredoxin (R08689, EC 1.17.7.1). Catalysed by (E)-4-hydroxy-3-methylbut-2-enyl-diphosphate synthase: DMB37_09665, DMB37_34640. Alternatively: 1-Hydroxy-2-methyl-2-butenyl 4-diphosphate + H2O + Oxidized flavodoxin <=> 2-C-Methyl-D-erythritol 2,4-cyclodiphosphate + Reduced flavodoxin (R10859, EC 1.17.7.3). Catalysed by (E)-4-hydroxy-3-methylbut-2-enyl-diphosphate synthase: DMB37_09665, DMB37_34640.
7) 1-Hydroxy-2-methyl-2-butenyl 4-diphosphate <=> Isopentenyl diphosphate. 1-Hydroxy-2-methyl-2-butenyl 4-diphosphate + 2 Reduced ferredoxin + 2 H+ <=> Isopentenyl diphosphate + 2 Oxidized ferredoxin + H2O (R05884, EC 1.17.7.4). Catalysed by 4-hydroxy-3-methylbut-2-en-1-yl diphosphate reductase: DMB37_14855, ispH (DMB37_34645).
8) Isopentenyl diphosphate <=> Dimethylallyl diphosphate (R01123, EC 5.3.3.2). Catalysed by isopentenyl-diphosphate Delta-isomerase: DMB37_04640, DMB37_33730.

Heme biosynthesis, bacteria, glutamyl-tRNA => coproporphyrin III => heme (module M00926, complete in this genome)
1) L-Glutamyl-tRNA(Glu) <=> (S)-4-Amino-5-oxopentanoate. Reaction R04109 (DMB37_17630), as in step 2 of module M00121.
2) (S)-4-Amino-5-oxopentanoate <=> 5-Aminolevulinate. Reaction R02272 (hemL, DMB37_39345), as in step 3 of module M00121.
3) 5-Aminolevulinate <=> Porphobilinogen. Reaction R00036 (DMB37_17585), as in step 4 of module M00121.
4) Porphobilinogen <=> Hydroxymethylbilane. Reaction R00084 (DMB37_17625, hemC), as in step 5 of module M00121.
5) Hydroxymethylbilane <=> Uroporphyrinogen III. Reaction R03165 (DMB37_13490, DMB37_17620), as in step 6 of module M00121.
6) Uroporphyrinogen III <=> Coproporphyrinogen III. Reaction R03197 (DMB37_08205), as in step 7 of module M00121.
7) Coproporphyrinogen III <=> Coproporphyrin III. Coproporphyrinogen III + 3 Oxygen <=> Coproporphyrin III + 3 Hydrogen peroxide (R04178, EC 1.3.3.15). Catalysed by protoporphyrinogen/coproporphyrinogen III oxidase: DMB37_02535, DMB37_08195.
8) Coproporphyrin III <=> Fe-coproporphyrin III. Fe-coproporphyrin III + 2 H+ <=> Coproporphyrin III + Fe2+ (R11329, EC 4.99.1.9). Catalysed by protoporphyrin/coproporphyrin ferrochelatase: DMB37_06520.
9) Fe-coproporphyrin III <=> Heme. Fe-coproporphyrin III + 2 Hydrogen peroxide <=> Heme + 2 CO2 + 4 H2O (R11522, EC 1.3.98.5). Catalysed by hydrogen peroxide-dependent heme synthase: DMB37_08190.

Deoxyribonucleotide biosynthesis, ADP/GDP/CDP/UDP => dATP/dGTP/dCTP/dUTP (module M00053, complete in this genome)
1) ADP <=> dADP. dADP + Thioredoxin disulfide + H2O <=> Thioredoxin + ADP (R02017, EC 1.17.4.1). Catalysed by ribonucleoside-diphosphate reductase alpha chain: DMB37_11240; ribonucleoside-diphosphate reductase beta chain: DMB37_11160.
2) dADP <=> dATP. ATP + dADP <=> ADP + dATP (R01137, EC 2.7.4.6). Catalysed by nucleoside-diphosphate kinase: DMB37_29795.
3) New starting compound: GDP <=> dGDP. dGDP + Thioredoxin disulfide + H2O <=> GDP + Thioredoxin (R02019, EC 1.17.4.1). Catalysed by ribonucleoside-diphosphate reductase alpha chain: DMB37_11240; ribonucleoside-diphosphate reductase beta chain: DMB37_11160.
4) dGDP <=> dGTP. ATP + dGDP <=> ADP + dGTP (R01857, EC 2.7.4.6). Catalysed by nucleoside-diphosphate kinase: DMB37_29795.
5) New starting compound: CDP <=> dCDP. dCDP + Thioredoxin disulfide + H2O <=> Thioredoxin + CDP (R02024, EC 1.17.4.1). Catalysed by ribonucleoside-diphosphate reductase alpha chain: DMB37_11240; ribonucleoside-diphosphate reductase beta chain: DMB37_11160.
6) dCDP <=> dCTP. ATP + dCDP <=> ADP + dCTP (R02326, EC 2.7.4.6). Catalysed by nucleoside-diphosphate kinase: DMB37_29795.
7) New starting compound: UDP <=> dUDP. dUDP + Thioredoxin disulfide + H2O <=> Thioredoxin + UDP (R02018, EC 1.17.4.1). Catalysed by ribonucleoside-diphosphate reductase alpha chain: DMB37_11240; ribonucleoside-diphosphate reductase beta chain: DMB37_11160.
8) dUDP <=> dUTP. ATP + dUDP <=> ADP + dUTP (R02331, EC 2.7.4.6). Catalysed by nucleoside-diphosphate kinase: DMB37_29795.

Siroheme biosynthesis, glutamyl-tRNA => siroheme (module M00846, complete in this genome)
1) L-Glutamyl-tRNA(Glu) <=> (S)-4-Amino-5-oxopentanoate. Reaction R04109 (DMB37_17630), as in step 2 of module M00121.
2) (S)-4-Amino-5-oxopentanoate <=> 5-Aminolevulinate. Reaction R02272 (hemL, DMB37_39345), as in step 3 of module M00121.
3) 5-Aminolevulinate <=> Porphobilinogen. Reaction R00036 (DMB37_17585), as in step 4 of module M00121.
4) Porphobilinogen <=> Hydroxymethylbilane. Reaction R00084 (DMB37_17625, hemC), as in step 5 of module M00121.
5) Hydroxymethylbilane <=> Uroporphyrinogen III. Reaction R03165 (DMB37_13490, DMB37_17620), as in step 6 of module M00121.
6) Uroporphyrinogen III <=> Precorrin 2. 2 S-Adenosyl-L-methionine + Uroporphyrinogen III <=> 2 S-Adenosyl-L-homocysteine + Precorrin 2 (R03194, EC 2.1.1.107). Catalysed by uroporphyrin-III C-methyltransferase / precorrin-2 dehydrogenase / sirohydrochlorin ferrochelatase: cobA (DMB37_09370); uroporphyrinogen III methyltransferase / synthase: DMB37_17620.
7) Precorrin 2 <=> Sirohydrochlorin. Precorrin 2 + NAD+ <=> Sirohydrochlorin + NADH + H+ (R03947, EC 1.3.1.76). Catalysed by uroporphyrin-III C-methyltransferase / precorrin-2 dehydrogenase / sirohydrochlorin ferrochelatase: cobA.
8) Sirohydrochlorin <=> Siroheme. Siroheme + 2 H+ <=> Fe2+ + Sirohydrochlorin (R02864, EC 4.99.1.4). Catalysed by uroporphyrin-III C-methyltransferase / precorrin-2 dehydrogenase / sirohydrochlorin ferrochelatase: cobA.

Methylcitrate cycle (module M00982, complete in this genome)
1) Oxaloacetate + Propanoyl-CoA <=> 2-Methylcitrate. 2-Methylcitrate + CoA <=> Propanoyl-CoA + Oxaloacetate + H2O (R00931, EC 2.3.3.5). Catalysed by 2-methylcitrate synthase: DMB37_10445.
2) 2-Methylcitrate <=> 2-Methyl-trans-aconitate. Reaction R11263. No gene is listed for this step.
3) 2-Methyl-trans-aconitate <=> (Z)-But-2-ene-1,2,3-tricarboxylate. Reaction R11264. No gene is listed for this step.
  Alternative to steps 2-3: 2-Methylcitrate <=> (Z)-But-2-ene-1,2,3-tricarboxylate. 2-Methylcitrate <=> (Z)-But-2-ene-1,2,3-tricarboxylate + H2O (R04424, EC 4.2.1.79). Catalysed by 2-methylcitrate dehydratase: DMB37_10460.
4) (Z)-But-2-ene-1,2,3-tricarboxylate <=> (2S,3R)-3-Hydroxybutane-1,2,3-tricarboxylate. (2S,3R)-3-Hydroxybutane-1,2,3-tricarboxylate <=> (Z)-But-2-ene-1,2,3-tricarboxylate + H2O (R04425, EC 4.2.1.99). Catalysed by aconitate hydratase A / 2-methylisocitrate dehydratase: acnA.
5) (2S,3R)-3-Hydroxybutane-1,2,3-tricarboxylate <=> Succinate. (2S,3R)-3-Hydroxybutane-1,2,3-tricarboxylate <=> Pyruvate + Succinate (R00409, EC 4.1.3.30). Catalysed by isocitrate/methylisocitrate lyase: DMB37_17990; methylisocitrate lyase: prpB (DMB37_10450).
6) Succinate <=> Fumarate. Reaction R02164 (DMB37_20640, DMB37_26390, DMB37_20645, DMB37_26385, sdhC, DMB37_26395), as in step 8 of module M00009.
7) Fumarate <=> (S)-Malate. Reaction R01082 (DMB37_06060, aspA), as in step 9 of module M00009.
8) (S)-Malate <=> Oxaloacetate. Reaction R00342 (DMB37_07595), as in step 10 of module M00009. Alternatively: Reaction R00361 (DMB37_09445), as in step 10 of module M00009.

C5 isoprenoid biosynthesis, mevalonate pathway (module M00095, complete in this genome)
1) Acetyl-CoA <=> Acetoacetyl-CoA. Reaction R00238 (DMB37_15160, DMB37_19375, DMB37_19635, DMB37_20630, DMB37_22460, DMB37_23700, DMB37_23765, DMB37_23785, DMB37_27275, DMB37_34355, DMB37_34365, DMB37_34680, DMB37_11495, DMB37_13720, DMB37_20165, DMB37_24360, DMB37_26235), as in step 28 of module M00087.
2) Acetoacetyl-CoA + Acetyl-CoA <=> (S)-3-Hydroxy-3-methylglutaryl-CoA. (S)-3-Hydroxy-3-methylglutaryl-CoA + CoA <=> Acetyl-CoA + H2O + Acetoacetyl-CoA (R01978, EC 2.3.3.10). Catalysed by hydroxymethylglutaryl-CoA synthase: DMB37_04635.
3) (S)-3-Hydroxy-3-methylglutaryl-CoA <=> (R)-Mevalonate. (R)-Mevalonate + CoA + 2 NADP+ <=> (S)-3-Hydroxy-3-methylglutaryl-CoA + 2 NADPH + 2 H+ (R02082, EC 1.1.1.34). Catalysed by hydroxymethylglutaryl-CoA reductase (NADPH): DMB37_04630.
4) (R)-Mevalonate <=> (R)-5-Phosphomevalonate. ATP + (R)-Mevalonate <=> ADP + (R)-5-Phosphomevalonate (R02245, EC 2.7.1.36). Catalysed by mevalonate kinase: mvk (DMB37_04615).
5) (R)-5-Phosphomevalonate <=> (R)-5-Diphosphomevalonate. ATP + (R)-5-Phosphomevalonate <=> ADP + (R)-5-Diphosphomevalonate (R03245, EC 2.7.4.2). Catalysed by phosphomevalonate kinase: DMB37_04625.
6) (R)-5-Diphosphomevalonate <=> Isopentenyl diphosphate. ATP + (R)-5-Diphosphomevalonate <=> ADP + Orthophosphate + Isopentenyl diphosphate + CO2 (R01121, EC 4.1.1.33). Catalysed by diphosphomevalonate decarboxylase: mvaD (DMB37_04620).
7) Isopentenyl diphosphate <=> Dimethylallyl diphosphate. Reaction R01123 (DMB37_04640, DMB37_33730), as in step 8 of module M00096.

UDP-MurNAc biosynthesis, Fru-6P => UDP-MurNAc (module M00995, complete in this genome)
1) D-Fructose 6-phosphate <=> D-Glucosamine 6-phosphate. L-Glutamine + D-Fructose 6-phosphate <=> L-Glutamate + D-Glucosamine 6-phosphate (R00768, EC 2.6.1.16). Catalysed by glutamine---fructose-6-phosphate transaminase (isomerizing): glmS (DMB37_25935).
2) D-Glucosamine 6-phosphate <=> alpha-D-Glucosamine 1-phosphate. alpha-D-Glucosamine 1-phosphate <=> D-Glucosamine 6-phosphate (R02060, EC 5.4.2.10). Catalysed by phosphoglucosamine mutase: DMB37_25880.
3) alpha-D-Glucosamine 1-phosphate <=> N-Acetyl-alpha-D-glucosamine 1-phosphate. Acetyl-CoA + alpha-D-Glucosamine 1-phosphate <=> CoA + N-Acetyl-alpha-D-glucosamine 1-phosphate (R05332, EC 2.3.1.157). Catalysed by bifunctional UDP-N-acetylglucosamine pyrophosphorylase / glucosamine-1-phosphate N-acetyltransferase: glmU (DMB37_15905).
4) N-Acetyl-alpha-D-glucosamine 1-phosphate <=> UDP-N-acetyl-alpha-D-glucosamine. UTP + N-Acetyl-alpha-D-glucosamine 1-phosphate <=> Diphosphate + UDP-N-acetyl-alpha-D-glucosamine (R00416, EC 2.7.7.23). Catalysed by bifunctional UDP-N-acetylglucosamine pyrophosphorylase / glucosamine-1-phosphate N-acetyltransferase: glmU.
5) UDP-N-acetyl-alpha-D-glucosamine <=> UDP-N-acetyl-3-(1-carboxyvinyl)-D-glucosamine. Phosphoenolpyruvate + UDP-N-acetyl-alpha-D-glucosamine <=> UDP-N-acetyl-3-(1-carboxyvinyl)-D-glucosamine + Orthophosphate (R00660, EC 2.5.1.7). Catalysed by UDP-N-acetylglucosamine 1-carboxyvinyltransferase: murA (DMB37_27205).
6) UDP-N-acetyl-3-(1-carboxyvinyl)-D-glucosamine <=> UDP-N-acetylmuramate. UDP-N-acetylmuramate + NAD+ <=> UDP-N-acetyl-3-(1-carboxyvinyl)-D-glucosamine + NADH + H+ (R03191, EC 1.3.1.98). Catalysed by UDP-N-acetylmuramate dehydrogenase: murB (DMB37_17780). Alternatively: UDP-N-acetylmuramate + NADP+ <=> UDP-N-acetyl-3-(1-carboxyvinyl)-D-glucosamine + NADPH + H+ (R03192, EC 1.3.1.98). Catalysed by UDP-N-acetylmuramate dehydrogenase: murB.

Ornithine biosynthesis, glutamate => ornithine (module M00028, complete in this genome)
1) L-Glutamate <=> N-Acetyl-L-glutamate. Acetyl-CoA + L-Glutamate <=> CoA + N-Acetyl-L-glutamate (R00259, EC 2.3.1.1). Catalysed by amino-acid N-acetyltransferase: DMB37_08955; glutamate N-acetyltransferase / amino-acid N-acetyltransferase: DMB37_33630; N-acetylglutamate synthase: DMB37_18515.
2) N-Acetyl-L-glutamate <=> N-Acetyl-L-glutamate 5-phosphate. ATP + N-Acetyl-L-glutamate <=> ADP + N-Acetyl-L-glutamate 5-phosphate (R02649, EC 2.7.2.8). Catalysed by acetylglutamate kinase: argB (DMB37_33635).
3) N-Acetyl-L-glutamate 5-phosphate <=> N-Acetyl-L-glutamate 5-semialdehyde. N-Acetyl-L-glutamate 5-semialdehyde + Orthophosphate + NADP+ <=> N-Acetyl-L-glutamate 5-phosphate + NADPH + H+ (R03443, EC 1.2.1.38). Catalysed by N-acetyl-gamma-glutamyl-phosphate reductase: DMB37_33625.
4) N-Acetyl-L-glutamate 5-semialdehyde <=> N-Acetylornithine. N-Acetylornithine + 2-Oxoglutarate <=> N-Acetyl-L-glutamate 5-semialdehyde + L-Glutamate (R02283, EC 2.6.1.11). Catalysed by acetylornithine/N-succinyldiaminopimelate aminotransferase: DMB37_33640.
5) N-Acetylornithine <=> L-Ornithine. N-Acetylornithine + H2O <=> Acetate + L-Ornithine (R00669, EC 3.5.1.16). Catalysed by acetylornithine deacetylase: DMB37_18035. Alternatively: N-Acetylornithine + L-Glutamate <=> L-Ornithine + N-Acetyl-L-glutamate (R02282, EC 2.3.1.35). Catalysed by glutamate N-acetyltransferase / amino-acid N-acetyltransferase: DMB37_33630.

Glyoxylate cycle (module M00012, complete in this genome)
1) Acetyl-CoA + Oxaloacetate <=> Citrate. Reaction R00351 (DMB37_24670, DMB37_24685, DMB37_10445), as in step 1 of module M00009.
2) Citrate <=> cis-Aconitate. Reaction R01325 (acnA), as in step 2 of module M00009.
3) cis-Aconitate <=> Isocitrate. Reaction R01900 (acnA), as in step 2 of module M00009.
4) Isocitrate <=> Glyoxylate. Isocitrate <=> Succinate + Glyoxylate (R00479, EC 4.1.3.1). Catalysed by isocitrate/methylisocitrate lyase: DMB37_17990.
5) Acetyl-CoA + Glyoxylate <=> (S)-Malate. (S)-Malate + CoA <=> Acetyl-CoA + H2O + Glyoxylate (R00472, EC 2.3.3.9). Catalysed by malate synthase: DMB37_39595.
6) (S)-Malate <=> Oxaloacetate. Reaction R00342 (DMB37_07595), as in step 10 of module M00009.

NAD biosynthesis, aspartate => quinolinate => NAD (module M00115, complete in this genome)
1) L-Aspartate <=> Iminoaspartate. L-Aspartate + Oxygen <=> Iminoaspartate + Hydrogen peroxide (R00481, EC 1.4.3.16). Catalysed by L-aspartate oxidase: DMB37_32735.
2) Iminoaspartate <=> Quinolinate. Quinolinate + 2 H2O + Orthophosphate <=> Iminoaspartate + Glycerone phosphate (R04292, EC 2.5.1.72). Catalysed by quinolinate synthase: DMB37_32730.
3) Quinolinate <=> Nicotinate D-ribonucleotide. Nicotinate D-ribonucleotide + Diphosphate + CO2 <=> Quinolinate + 5-Phospho-alpha-D-ribose 1-diphosphate (R03348, EC 2.4.2.19). Catalysed by nicotinate-nucleotide pyrophosphorylase (carboxylating): DMB37_32740.
4) Nicotinate D-ribonucleotide <=> Deamino-NAD+. ATP + Nicotinate D-ribonucleotide <=> Diphosphate + Deamino-NAD+ (R03005, EC 2.7.7.18). Catalysed by nicotinate-nucleotide adenylyltransferase: DMB37_30055.
5) Deamino-NAD+ <=> NAD+. ATP + Deamino-NAD+ + Ammonia <=> AMP + Diphosphate + NAD+ (R00189, EC 6.3.1.5). Catalysed by NAD+ synthase: DMB37_11265. Alternatively: ATP + Deamino-NAD+ + L-Glutamine + H2O <=> AMP + Diphosphate + NAD+ + L-Glutamate (R00257, EC 6.3.5.1). Catalysed by NAD+ synthase (glutamine-hydrolysing): DMB37_18370.

Lycopene biosynthesis, geranylgeranyl-PP => lycopene (module M00097, complete in this genome)
1) Geranylgeranyl diphosphate <=> Prephytoene diphosphate. 2 Geranylgeranyl diphosphate <=> Diphosphate + Prephytoene diphosphate (R02065, EC 2.5.1.32). Catalysed by 15-cis-phytoene synthase: DMB37_32115, DMB37_36260.
2) Prephytoene diphosphate <=> 15-cis-Phytoene. Prephytoene diphosphate <=> Diphosphate + 15-cis-Phytoene (R04218, EC 2.5.1.32). Catalysed by 15-cis-phytoene synthase: DMB37_32115, DMB37_36260.
3) 15-cis-Phytoene <=> 15,9'-dicis-Phytofluene. Reaction R09653. No gene is listed for this step.
4) 15,9'-dicis-Phytofluene <=> 9,15,9'-tricis-zeta-Carotene. Reaction R09654. No gene is listed for this step.
5) 9,15,9'-tricis-zeta-Carotene <=> 9,9'-dicis-zeta-Carotene. Reaction R09655. No gene is listed for this step.
6) 9,9'-dicis-zeta-Carotene <=> 7,9,9'-tricis-Neurosporene. Reaction R09656. No gene is listed for this step.
7) 7,9,9'-tricis-Neurosporene <=> 7,9,7',9'-tetracis-Lycopene. Reaction R09658. No gene is listed for this step.
8) 7,9,7',9'-tetracis-Lycopene <=> Lycopene. Reaction R07512. No gene is listed for this step.
9) From the product of step 2: 15-cis-Phytoene <=> all-trans-Phytofluene. 15-cis-Phytoene + Acceptor <=> all-trans-Phytofluene + Reduced acceptor (R09692, EC 1.3.99.28, 1.3.99.29, 1.3.99.31). Catalysed by phytoene desaturase: DMB37_32125, DMB37_36255.
10) all-trans-Phytofluene <=> all-trans-zeta-Carotene. all-trans-Phytofluene + Acceptor <=> all-trans-zeta-Carotene + Reduced acceptor (R04787, EC 1.3.99.28, 1.3.99.29, 1.3.99.31). Catalysed by phytoene desaturase: DMB37_32125, DMB37_36255.
11) all-trans-zeta-Carotene <=> all-trans-Neurosporene. all-trans-zeta-Carotene + Reduced acceptor + Oxygen <=> all-trans-Neurosporene + 2 H2O + Acceptor (R04798, EC 1.3.99.26, 1.3.99.28, 1.3.99.31). Catalysed by phytoene desaturase: DMB37_32125, DMB37_36255.
12) all-trans-Neurosporene <=> Lycopene. all-trans-Neurosporene + Reduced acceptor + Oxygen <=> Lycopene + Acceptor + 2 H2O (R04800, EC 1.3.99.26, 1.3.99.31). Catalysed by phytoene desaturase: DMB37_32125, DMB37_36255.

Purine degradation, xanthine => urea (module M00546, complete in this genome)
1) Xanthine <=> Urate. Xanthine + NAD+ + H2O <=> Urate + NADH + H+ (R02103, EC 1.17.1.4). Catalysed by xanthine dehydrogenase YagR molybdenum-binding subunit: DMB37_14500, DMB37_36180; xanthine dehydrogenase YagS FAD-binding subunit: DMB37_14505, DMB37_36185; xanthine dehydrogenase YagT iron-sulfur-binding subunit: DMB37_14510, DMB37_36190.
2) Urate <=> 5-Hydroxyisourate. Urate + Oxygen + H2O <=> 5-Hydroxyisourate + Hydrogen peroxide (R02106, EC 1.7.3.3). Catalysed by urate oxidase: pucL (DMB37_18055), pucL (DMB37_37640).
3) 5-Hydroxyisourate <=> 5-Hydroxy-2-oxo-4-ureido-2,5-dihydro-1H-imidazole-5-carboxylate. 5-Hydroxyisourate + H2O <=> 5-Hydroxy-2-oxo-4-ureido-2,5-dihydro-1H-imidazole-5-carboxylate (R06601, EC 3.5.2.17). Catalysed by 5-hydroxyisourate hydrolase: uraH (DMB37_18060), uraH (DMB37_37635).
4) 5-Hydroxy-2-oxo-4-ureido-2,5-dihydro-1H-imidazole-5-carboxylate <=> (S)-Allantoin. 5-Hydroxy-2-oxo-4-ureido-2,5-dihydro-1H-imidazole-5-carboxylate <=> (S)-Allantoin + CO2 (R06604, EC 4.1.1.97). Catalysed by 2-oxo-4-hydroxy-4-carboxy-5-ureidoimidazoline decarboxylase: uraD (DMB37_18065), DMB37_23080, uraD (DMB37_37630).
5) (S)-Allantoin <=> Allantoate. (S)-Allantoin + H2O <=> Allantoate (R02425, EC 3.5.2.5). Catalysed by allantoinase: DMB37_02970, allB (DMB37_37700); allantoinase: puuE (DMB37_18005).
6) Allantoate <=> Urea. Allantoate + H2O <=> (S)-Ureidoglycolate + Urea (R02422, EC 3.5.3.4). Catalysed by allantoicase: DMB37_18010, DMB37_37705.

Pyrimidine deoxyribonucleotide biosynthesis, UDP => dTTP (module M00938, complete in this genome)
1) UDP <=> dUDP. Reaction R02018 (DMB37_11240, DMB37_11160), as in step 7 of module M00053.
2) dUDP <=> dUTP. Reaction R02331 (DMB37_29795), as in step 8 of module M00053.
3) dUTP <=> dUMP. dUTP + H2O <=> dUMP + Diphosphate (R02100, EC 3.6.1.23). Catalysed by dUTP diphosphatase: DMB37_08300.
4) dUMP <=> dTMP. dUMP + 5,10-Methylenetetrahydrofolate <=> Dihydrofolate + dTMP (R02101, EC 2.1.1.45). Catalysed by thymidylate synthase: DMB37_16585.
5) dTMP <=> dTDP. ATP + dTMP <=> ADP + dTDP (R02094, EC 2.7.4.9). Catalysed by dTMP kinase: DMB37_13770.
6) dTDP <=> dTTP. ATP + dTDP <=> ADP + dTTP (R02093, EC 2.7.4.6). Catalysed by nucleoside-diphosphate kinase: DMB37_29795.

Adenine ribonucleotide degradation, AMP => Urate (module M00958, complete in this genome)
1) AMP <=> IMP. Reaction R00181. No gene is listed for this step.
2) IMP <=> Inosine. IMP + H2O <=> Inosine + Orthophosphate (R01126, EC 3.1.3.5). Catalysed by 5'-nucleotidase: DMB37_39325; 5'-nucleotidase: DMB37_18810.
3) From the substrate of step 1: AMP <=> Adenosine. AMP + H2O <=> Adenosine + Orthophosphate (R00183, EC 3.1.3.5). Catalysed by 5'-nucleotidase: DMB37_39325; 5'-nucleotidase: DMB37_18810.
4) Adenosine <=> Inosine. Adenosine + H2O <=> Inosine + Ammonia (R01560, EC 3.5.4.4). Catalysed by adenosine deaminase: DMB37_26425; purine-nucleoside/S-methyl-5'-thioadenosine phosphorylase / adenosine deaminase: pgeF (DMB37_32325).
5) Inosine <=> Hypoxanthine. Inosine + Orthophosphate <=> Hypoxanthine + alpha-D-Ribose 1-phosphate (R01863, EC 2.4.2.1). Catalysed by purine-nucleoside phosphorylase: DMB37_26475; purine-nucleoside/S-methyl-5'-thioadenosine phosphorylase / adenosine deaminase: pgeF.
6) Hypoxanthine <=> Xanthine. Hypoxanthine + NAD+ + H2O <=> Xanthine + NADH + H+ (R01768, EC 1.17.1.4). Catalysed by xanthine dehydrogenase YagR molybdenum-binding subunit: DMB37_14500, DMB37_36180; xanthine dehydrogenase YagS FAD-binding subunit: DMB37_14505, DMB37_36185; xanthine dehydrogenase YagT iron-sulfur-binding subunit: DMB37_14510, DMB37_36190.
7) Xanthine <=> Urate. Reaction R02103 (DMB37_14500, DMB37_36180, DMB37_14505, DMB37_36185, DMB37_14510, DMB37_36190), as in step 1 of module M00546.

Ornithine-ammonia cycle (module M00978, complete in this genome)
1) Ammonia <=> L-Glutamine. ATP + L-Glutamate + Ammonia <=> ADP + Orthophosphate + L-Glutamine (R00253, EC 6.3.1.2). Catalysed by glutamine synthetase: DMB37_03290, glnA (DMB37_05740), DMB37_11450, DMB37_30015, DMB37_31715, glnA (DMB37_31805).
2) L-Glutamine <=> Carbamoyl phosphate. 2 ATP + L-Glutamine + HCO3- + H2O <=> 2 ADP + Orthophosphate + L-Glutamate + Carbamoyl phosphate (R00575, EC 6.3.5.5). Catalysed by carbamoyl-phosphate synthase large subunit: carB (DMB37_07270); carbamoyl-phosphate synthase small subunit: DMB37_07275.
3) Carbamoyl phosphate <=> L-Citrulline. Carbamoyl phosphate + L-Ornithine <=> Orthophosphate + L-Citrulline (R01398, EC 2.1.3.3). Catalysed by ornithine carbamoyltransferase: argF (DMB37_33645).
4) L-Citrulline <=> N-(L-Arginino)succinate. ATP + L-Citrulline + L-Aspartate <=> AMP + Diphosphate + N-(L-Arginino)succinate (R01954, EC 6.3.4.5). Catalysed by argininosuccinate synthase: DMB37_33655.
5) N-(L-Arginino)succinate <=> L-Arginine. N-(L-Arginino)succinate <=> Fumarate + L-Arginine (R01086, EC 4.3.2.1). Catalysed by argininosuccinate lyase: argH (DMB37_33660).
6) L-Arginine <=> CO2 + Ammonia. L-Arginine + 2 H2O <=> L-Ornithine + CO2 + 2 Ammonia (R13308, EC 3.5.3.27). Catalysed by arginine dihydrolase: DMB37_05565.

Guanine ribonucleotide biosynthesis, IMP => GDP,GTP (module M00050, complete in this genome)
1) IMP <=> Xanthosine 5'-phosphate. IMP + NAD+ + H2O <=> Xanthosine 5'-phosphate + NADH + H+ (R01130, EC 1.1.1.205). Catalysed by IMP dehydrogenase: DMB37_26040, DMB37_26045.
2) Xanthosine 5'-phosphate <=> GMP. ATP + Xanthosine 5'-phosphate + Ammonia <=> AMP + Diphosphate + GMP (R01230, EC 6.3.5.2). Catalysed by GMP synthase (glutamine-hydrolysing): DMB37_15350, DMB37_26055. Alternatively: ATP + Xanthosine 5'-phosphate + L-Glutamine + H2O <=> AMP + Diphosphate + GMP + L-Glutamate (R01231, EC 6.3.5.2). Catalysed by GMP synthase (glutamine-hydrolysing): DMB37_15350, DMB37_26055.
3) GMP <=> GDP. ATP + GMP <=> ADP + GDP (R00332, EC 2.7.4.8). Catalysed by guanylate kinase: DMB37_07255.
4) GDP <=> GTP. ATP + GDP <=> ADP + GTP (R00330, EC 2.7.4.6). Catalysed by nucleoside-diphosphate kinase: DMB37_29795.

Pyrimidine ribonucleotide biosynthesis, UMP => UDP/UTP,CDP/CTP (module M00052, complete in this genome)
1) UMP <=> UDP. ATP + UMP <=> ADP + UDP (R00158, EC 2.7.4.22). Catalysed by uridylate kinase: DMB37_09805.
2) UDP <=> UTP. ATP + UDP <=> ADP + UTP (R00156, EC 2.7.4.6). Catalysed by nucleoside-diphosphate kinase: DMB37_29795.
3) UTP <=> CTP. ATP + UTP + Ammonia <=> ADP + Orthophosphate + CTP (R00571, EC 6.3.4.2). Catalysed by CTP synthase: DMB37_33900. Alternatively: ATP + UTP + L-Glutamine + H2O <=> ADP + Orthophosphate + CTP + L-Glutamate (R00573, EC 6.3.4.2). Catalysed by CTP synthase: DMB37_33900.
4) CTP <=> CDP. ATP + CDP <=> ADP + CTP (R00570, EC 2.7.4.6). Catalysed by nucleoside-diphosphate kinase: DMB37_29795.

Ectoine biosynthesis, aspartate => ectoine (module M00033, complete in this genome)
1) L-Aspartate <=> 4-Phospho-L-aspartate. Reaction R00480 (DMB37_22690), as in step 1 of module M00016.
2) 4-Phospho-L-aspartate <=> L-Aspartate 4-semialdehyde. Reaction R02291 (DMB37_22695), as in step 2 of module M00016.
3) L-Aspartate 4-semialdehyde <=> L-2,4-Diaminobutanoate. L-Glutamate + L-Aspartate 4-semialdehyde <=> 2-Oxoglutarate + L-2,4-Diaminobutanoate (R06977, EC 2.6.1.76). Catalysed by diaminobutyrate-2-oxoglutarate transaminase: ectB (DMB37_05130).
4) L-2,4-Diaminobutanoate <=> N(gamma)-Acetyldiaminobutyrate. L-2,4-Diaminobutanoate + Acetyl-CoA <=> N(gamma)-Acetyldiaminobutyrate + CoA (R06978, EC 2.3.1.178). Catalysed by L-2,4-diaminobutyric acid acetyltransferase: ectA (DMB37_05135).
5) N(gamma)-Acetyldiaminobutyrate <=> Ectoine. N(gamma)-Acetyldiaminobutyrate <=> H2O + Ectoine (R06979, EC 4.2.1.108). Catalysed by L-ectoine synthase: ectC (DMB37_05125).

Pantothenate biosynthesis, valine/L-aspartate => pantothenate (module M00119, complete in this genome)
1) L-Valine <=> 3-Methyl-2-oxobutanoic acid. Reaction R01214 (DMB37_31910), as in step 5 of module M00019.
2) 3-Methyl-2-oxobutanoic acid <=> 2-Dehydropantoate. 5,10-Methylenetetrahydrofolate + 3-Methyl-2-oxobutanoic acid + H2O <=> Tetrahydrofolate + 2-Dehydropantoate (R01226, EC 2.1.2.11). Catalysed by 3-methyl-2-oxobutanoate hydroxymethyltransferase: panB (DMB37_31700).
3) 2-Dehydropantoate <=> (R)-Pantoate. (R)-Pantoate + NADP+ <=> 2-Dehydropantoate + NADPH + H+ (R02472, EC 1.1.1.169). Catalysed by 2-dehydropantoate 2-reductase: DMB37_03355, DMB37_05645.
4) New starting compound: L-Aspartate <=> beta-Alanine. L-Aspartate <=> beta-Alanine + CO2 (R00489, EC 4.1.1.11, 4.1.1.15). Catalysed by aspartate 1-decarboxylase: DMB37_23250; glutamate decarboxylase: DMB37_24045.
5) (R)-Pantoate + beta-Alanine <=> Pantothenate. ATP + (R)-Pantoate + beta-Alanine <=> AMP + Diphosphate + Pantothenate (R02473, EC 6.3.2.1). Catalysed by pantoate--beta-alanine ligase: DMB37_02805, DMB37_08045, DMB37_23245.

Coenzyme A biosynthesis, pantothenate => CoA (module M00120, complete in this genome)
1) Pantothenate <=> D-4'-Phosphopantothenate. ATP + Pantothenate <=> ADP + D-4'-Phosphopantothenate (R03018, EC 2.7.1.33). Catalysed by type I pantothenate kinase: DMB37_14995; type III pantothenate kinase: DMB37_23255.
2) D-4'-Phosphopantothenate <=> (R)-4'-Phosphopantothenoyl-L-cysteine. CTP + D-4'-Phosphopantothenate + L-Cysteine <=> CMP + Diphosphate + (R)-4'-Phosphopantothenoyl-L-cysteine (R04231, EC 6.3.2.5). Catalysed by phosphopantothenoylcysteine decarboxylase / phosphopantothenate---cysteine ligase: coaBC (DMB37_07245).
3) (R)-4'-Phosphopantothenoyl-L-cysteine <=> Pantetheine 4'-phosphate. (R)-4'-Phosphopantothenoyl-L-cysteine <=> Pantetheine 4'-phosphate + CO2 (R03269, EC 4.1.1.36). Catalysed by phosphopantothenoylcysteine decarboxylase / phosphopantothenate---cysteine ligase: coaBC.
4) Pantetheine 4'-phosphate <=> Dephospho-CoA. ATP + Pantetheine 4'-phosphate <=> Diphosphate + Dephospho-CoA (R03035, EC 2.7.7.3). Catalysed by pantetheine-phosphate adenylyltransferase: DMB37_10405.
5) Dephospho-CoA <=> CoA. ATP + Dephospho-CoA <=> ADP + CoA (R00130, EC 2.7.1.24). Catalysed by dephospho-CoA kinase: DMB37_33160.

Biotin biosynthesis, pimeloyl-ACP/CoA => biotin (module M00123, complete in this genome)
1) Pimeloyl-[acyl-carrier protein] <=> 8-Amino-7-oxononanoate. Pimeloyl-[acyl-carrier protein] + L-Alanine <=> 8-Amino-7-oxononanoate + Acyl-carrier protein + CO2 (R10124, EC 2.3.1.47). Catalysed by 8-amino-7-oxononanoate synthase: DMB37_32645.
2) New starting compound: Pimeloyl-CoA <=> 8-Amino-7-oxononanoate. Pimeloyl-CoA + L-Alanine <=> 8-Amino-7-oxononanoate + CoA + CO2 (R03210, EC 2.3.1.47). Catalysed by 8-amino-7-oxononanoate synthase: DMB37_32645.
3) 8-Amino-7-oxononanoate <=> 7,8-Diaminononanoate. S-Adenosyl-L-methionine + 8-Amino-7-oxononanoate <=> S-Adenosyl-4-methylthio-2-oxobutanoate + 7,8-Diaminononanoate (R03231, EC 2.6.1.62). Catalysed by adenosylmethionine---8-amino-7-oxononanoate aminotransferase: DMB37_32630.
4) 7,8-Diaminononanoate <=> Dethiobiotin. ATP + 7,8-Diaminononanoate + CO2 <=> ADP + Orthophosphate + Dethiobiotin (R03182, EC 6.3.3.3). Catalysed by dethiobiotin synthetase: DMB37_32650.
5) Dethiobiotin <=> Biotin. Dethiobiotin + Sulfur donor + 2 S-Adenosyl-L-methionine + 2 e- + 2 H+ <=> Biotin + 2 L-Methionine + 2 5'-Deoxyadenosine (R01078, EC 2.8.1.6). Catalysed by biotin synthase: DMB37_32700.

Assimilatory sulfate reduction, sulfate => H2S (module M00176, complete in this genome)
1) Sulfate <=> Adenylyl sulfate. ATP + Sulfate <=> Diphosphate + Adenylyl sulfate (R00529, EC 2.7.7.4). Catalysed by bifunctional enzyme CysN/CysC: cysC (DMB37_38955); sulfate adenylyltransferase subunit 1: DMB37_30290; sulfate adenylyltransferase subunit 2: DMB37_30295, DMB37_38960.
2) Adenylyl sulfate <=> 3'-Phosphoadenylyl sulfate. ATP + Adenylyl sulfate <=> ADP + 3'-Phosphoadenylyl sulfate (R00509, EC 2.7.1.25). Catalysed by bifunctional enzyme CysN/CysC: cysC.
3) 3'-Phosphoadenylyl sulfate <=> Sulfite. Thioredoxin + 3'-Phosphoadenylyl sulfate <=> Thioredoxin disulfide + Sulfite + Adenosine 3',5'-bisphosphate (R02021, EC 1.8.4.8). Catalysed by phosphoadenosine phosphosulfate reductase: DMB37_30300.
4) Sulfite <=> Hydrogen sulfide. Hydrogen sulfide + 3 NADP+ + 3 H2O <=> Sulfite + 3 NADPH + 3 H+ (R00858, EC 1.8.1.2). Catalysed by sulfite reductase (NADPH) flavoprotein alpha-component: DMB37_17370. Alternatively: Hydrogen sulfide + 6 Oxidized ferredoxin + 3 H2O <=> Sulfite + 6 Reduced ferredoxin + 6 H+ (R00859, EC 1.8.7.1). Catalysed by sulfite reductase (ferredoxin): DMB37_30305.

Fatty acid biosynthesis, initiation (module M00082, complete in this genome)
1) Acetyl-CoA <=> Malonyl-CoA. Reaction R00742 (DMB37_03510, DMB37_38030, DMB37_03545, DMB37_13615, DMB37_38025, DMB37_26695, DMB37_31470), as in step 1 of module M00885.
2) Malonyl-CoA <=> Malonyl-[acyl-carrier protein]. Reaction R01626 (DMB37_02525, DMB37_31455, DMB37_28650), as in step 2 of module M00885.
